Cholesterol metabolism in Bifidobacterium bifidum ATCC 29521
Subsystem of AGORA2 Bifidobacterium bifidum ATCC 29521, a genome-scale metabolic model of Bifidobacterium bifidum ATCC 29521, version 2.01. It holds 3 reactions and 1 gene.

1. Dimethylallyltranstransferase, EC 2.5.1.1
   Dimethylallyl diphosphate + Isopentenyl diphosphate → Geranyl diphosphate + Diphosphate  (cytosol)
   Genes: unknown genes and BBBF_RS06240

2. Geranyltranstransferase, EC 2.5.1.10
   Geranyl diphosphate + Isopentenyl diphosphate → Farnesyl diphosphate + Diphosphate  (cytosol)
   Genes: unknown genes and BBBF_RS06240 and unknown gene

3. Farnesyltranstransferase, EC 2.5.1.29
   Farnesyl diphosphate + Isopentenyl diphosphate → 2-trans,6-trans,10-trans-geranylgeranyl diphosphate(3-) + Diphosphate  (cytosol)
   Genes: BBBF_RS06240